One subsystem of metaCycRxns (SysBioChalmers/RAVEN), a genome-scale metabolic model of an organism or community that the file does not name: 5 reactions.

1. D-xylose:NAD+ 1-oxidoreductase, EC 1.1.1.175
   Xylose + NAD → D-Xylonolactone + NADH + H+

2. D-xylonolactonase
   D-Xylonolactone + H2O → (2R,3S,4R)-2,3,4,5-tetrahydroxypentanoate + H+
   Evidence: PMID 19584053

3. D-xylo-aldonate dehydratase, EC 4.2.1.82
   (2R,3S,4R)-2,3,4,5-tetrahydroxypentanoate → 2-Dehydro-3-deoxy-L-pentonate + H2O

4. 2-dehydro-3-deoxy-D-arabinonate hydro-lyase (2,5-dioxopentanoate-forming), EC 4.2.1.141
   2-Dehydro-3-deoxy-L-pentonate → 2,5-Dioxopentanoate + H2O

5. 2,5-dioxopentanoate:NADP+ 5-oxidoreductase, EC 1.2.1.26
   2,5-Dioxopentanoate + NADP + H2O → 2-Oxoglutarate + NADPH + 2 H+

Subsystem: D-xylose degradation V